One subsystem of Path2Models BMID000000140728, a genome-scale metabolic model of Shewanella sp. (strain W3-18-1): 2 reactions and 2 genes.
The model assigns no subsystems; reactions are grouped by the KEGG pathway of their KEGG reaction, so a group may be only a fragment of its pathway. Arrows are two-way because the pipeline did not curate directions.

reaction | equation | compartment | EC | gene rule | PMID
(S)-3-hydroxyacyl-CoA:NAD+ oxidoreductase | H(+) + NADH(2-) + 3-oxoadipyl-CoA(5-) <-> 3-hydroxyadipyl-CoA + NAD(+) | intracellular | 1.1.1.157, 1.1.1.35 | Sputw3181_0013 or Sputw3181_1549 | -
(3S)-3-hydroxyacyl-CoA hydro-lyase | H2O + 2,3-didehydroadipoyl-CoA <-> 3-hydroxyadipyl-CoA | intracellular | 4.2.1.17 | Sputw3181_0013 or Sputw3181_1549 | -

Subsystem: Caprolactam degradation